Organism: Homo sapiens
Category: Metabolic

Description:
A triglyceride (TG, triacylglycerol, TAG, or triacylglyceride) is an ester derived from glycerol and three fatty acids. Triglycerides are the main constituents of body fat in humans and other animals, as well as vegetable fat. They are also present in the blood to enable the bidirectional transference of adipose fat and blood glucose from the liver, and are a major component of human skin oils. (Wikipedia) De novo biosynthesis of triglycerides is also known as the phosphatidic acid pathway, and it is mainly associated with the liver and adipose tissue. All membrane-localized enzymes are coloured dark green in the image. First, dihydroxyacetone phosphate (or glycerone phosphate) from glycolysis is used by the cytosolic enzyme glycerol-3-phosphate dehydrogenase [NAD(+)] to synthesize sn-glycerol 3-phosphate. Second, the mitochondrial outer membrane enzyme glycerol-3-phosphate acyltransferase esterifies an acyl-group to the sn-1 position of sn-glycerol 3-phosphate to form 1-acyl-sn-glycerol 3-phosphate (lysophosphatidic acid or LPA). The next three steps are localized to the endoplasmic reticulum membrane. The enzyme 1-acyl-sn-glycerol-3-phosphate acyltransferase converts LPA into phosphatidic acid (1,2-diacyl-sn-glycerol 3-phosphate) by esterifying an acyl-group to the sn-2 position of the glycerol backbone. Next, magnesium-dependent phosphatidate phosphatase catalyzes the conversion of phosphatidic acid into diacylglycerol. Last, the enzyme diacylglycerol O-acyltransferase synthesizes triacylglycerol from diacylglycerol and a fatty acyl-CoA.

Reactions:
1. NADH + Dihydroxyacetone phosphate + Hydrogen Ion => NAD + Glycerol 3-phosphate; catalyst: Glycerol-3-phosphate dehydrogenase [NAD(+)], cytoplasmic (GPD1)
2. gamma-Linolenoyl-CoA + Glycerol 3-phosphate => Coenzyme A + LPA(18:3(6Z,9Z,12Z)/0:0); catalyst: Glycerol-3-phosphate acyltransferase 1, mitochondrial (GPAM)
3. Palmityl-CoA + LPA(18:3(6Z,9Z,12Z)/0:0) => Coenzyme A + PA(18:3(6Z,9Z,12Z)/16:0); catalyst: 1-acyl-sn-glycerol-3-phosphate acyltransferase alpha (AGPAT1)
4. Water + PA(18:3(6Z,9Z,12Z)/16:0) => DG(18:3(6Z,9Z,12Z)/16:0/0:0) + Phosphate; catalyst: Phosphatidate phosphatase LPIN1 (LPIN1)
5. DG(18:3(6Z,9Z,12Z)/16:0/0:0) + Eicosadienoyl-CoA => Coenzyme A + TG(18:3(6Z,9Z,12Z)/16:0/20:2(11Z,14Z)); catalyst: Diacylglycerol O-acyltransferase 1 (DGAT1)

Linked pathways:
Glycolysis via Dihydroxyacetone phosphate

Proteins:
Glycerol-3-phosphate acyltransferase 1, mitochondrial (GPAM, Q9HCL2); Glycerol-3-phosphate dehydrogenase [NAD(+)], cytoplasmic (GPD1, P21695); 1-acyl-sn-glycerol-3-phosphate acyltransferase alpha (AGPAT1, Q99943); Diacylglycerol O-acyltransferase 1 (DGAT1, O75907); Phosphatidate phosphatase LPIN1 (LPIN1, Q14693)

Metabolites:
Coenzyme A; DG(18:3(6Z,9Z,12Z)/16:0/0:0); Dihydroxyacetone phosphate; Eicosadienoyl-CoA; Glycerol 3-phosphate; Hydrogen Ion; LPA(18:3(6Z,9Z,12Z)/0:0); NAD; NADH; PA(18:3(6Z,9Z,12Z)/16:0); Palmityl-CoA; Phosphate; TG(18:3(6Z,9Z,12Z)/16:0/20:2(11Z,14Z)); Water; gamma-Linolenoyl-CoA

References:
PMID 18238778, PMID 21873652, PMID 16214399, PMID 8944226, PMID 24549054, PMID 7772607, PMID 14702039, PMID 17974005

Pathway: De Novo Triacylglycerol Biosynthesis TG(18:3(6Z,9Z,12Z)/16:0/20:2(11Z,14Z)) (SMP0033305, PW034207)